469615.12 (emmamglass/ProbioticsAndWomensHealth): Phenylalanine metabolism
Organism: Fusobacterium gonidiaformans ATCC 25563
9 reactions and 14 genes.
The model file names no subsystems; reactions are grouped by the subsystem or pathway that their identifiers have in BiGG, VMH, KEGG or MetaCyc, so a group may be only a fragment of its pathway.
Identifiers like mdv:C5Q96_00430 are KEGG genes, often of other species, which seem to stand in for this genome's matching genes.

1. Phenylalanine Transaminase (rxn38254_c), EC 2.6.1.1, 2.6.1.5, 2.6.1.57
   Phenylpyruvate + L-Glutamate ⇌ L-Phenylalanine + 2-Oxoglutarate  (cytosol)
   Genes: mdv:C5Q96_00430 or fgo:C4N16_04675 or fgo:C4N16_05180

2. 2,3-Dehydroadipyl-Coa Hydratase (rxn37816_c), EC 4.2.1.17
   (3S)-3-Hydroxyadipyl-CoA ⇌ 5-Carboxy-2-pentenoyl-CoA + H2O  (cytosol)
   Genes: spor:SporoP33_05790

3. trans-Cinnamate,NADH:oxygen oxidoreductase (2,3-hydroxylating) (rxn04598_c), EC 1.14.12.19
   (E)-Cinnamate + NADH + O2 + H+ → cis-3-(3-Carboxyethenyl)-3,5-cyclohexadiene-1,2-diol + NAD  (cytosol)
   Genes: hba:Hbal_2481

4. 3-phenylpropanoate,NADH:oxygen oxidoreductase (2,3-hydroxylating) (rxn04597_c), EC 1.14.12.19
   Phenylpropanoate + NADH + O2 + H+ → cis-3-(3-carboxyethyl)-3,5-cyclohexadiene-1,2-diol + NAD  (cytosol)
   Genes: hba:Hbal_2481

5. N-Benzoylglycine amidohydrolase (rxn01037_c), EC 3.5.1.32
   Hippurate + H2O ⇌ Benzoate + Glycine  (cytosol)
   Genes: acio:EAG14_05125 or labp:FJ695_12265

6. Caffeoyl-CoA O-methyltransferase (rxn33688_c), EC 2.1.1.104
   Caffeoyl-CoA + S-Adenosyl-L-methionine ⇌ Feruloyl-CoA + S-Adenosyl-homocysteine + H+  (cytosol)
   Genes: fnu:FN0314

7. 3-Hydroxyadipyl-Coa Dehydrogenase (rxn37809_c), EC 1.1.1.157, 1.1.1.35
   NAD + (3S)-3-Hydroxyadipyl-CoA ⇌ 3-Oxoadipyl-CoA + NADH + H+  (cytosol)
   Genes: fgo:C4N16_00170

8. 2-phenylacetamide amidohydrolase (rxn32389_c), EC 3.5.1.4
   2-Phenylacetamide + H2O + H+ ⇌ NH3 + PACT  (cytosol)
   Genes: vei:Veis_0353 or lagg:B0E33_10030

9. Phenylacetate-Coa Ligase (rxn30045_c), EC 6.2.1.30
   PACT + ATP + CoA → Phenylacetyl-CoA + PPi + AMP + 2 H+  (cytosol)
   Genes: dba:Dbac_1405 or dov:DSCO28_35770 or dalk:DSCA_28400